One subsystem of AGORA2 Staphylococcus epidermidis W23144, a genome-scale metabolic model of Staphylococcus epidermidis W23144, version 2.01: 3 reactions and 5 genes.

1. 3-Hydroxy-OPC4-CoA :NAD+ Oxidoreductase
   3-Hydroxy-OPC4-CoA + NAD+ <-> 3-Oxo-OPC4-CoA + H+ + NADH  (cytosol)
   Genes: HMPREF0791_RS03910 or HMPREF0791_RS03010 or WP_002447235.1 or WP_002504231.1 or HMPREF0791_RS05725

2. 3-Hydroxy-OPC6-CoA:NAD+ Oxidoreductase
   3-Hydroxy-OPC6-CoA + NAD+ <-> 3-Oxo-OPC6-CoA + H+ + NADH  (cytosol)
   Genes: HMPREF0791_RS05725 or HMPREF0791_RS03910 or WP_002447235.1 or HMPREF0791_RS03010 or WP_002504231.1

3. 3-Hydroxy-OPC8-CoA:NAD+ Oxidoreductase
   3-Hydroxy-OPC8-CoA + NAD+ <-> 3-Oxo-OPC8-CoA + H+ + NADH  (cytosol)
   Genes: HMPREF0791_RS05725 or WP_002504231.1 or WP_002447235.1 or HMPREF0791_RS03010 or HMPREF0791_RS03910

Genes: HMPREF0791_RS03910, HMPREF0791_RS03010, WP_002447235.1, WP_002504231.1, HMPREF0791_RS05725

Subsystem: Fatty acid biosynthesis